One subsystem of AGORA 1.03 Clostridium tyrobutyricum DSM 2637 = ATCC 25755 = JCM 11008, a genome-scale metabolic model of Clostridium tyrobutyricum DSM 2637 = ATCC 25755 = JCM 11008: 17 reactions and 12 genes.

- Citrate <-> Isocitrate in the cytosol. Aconitase (EC 4.2.1.3), encoded by 1121342.3.peg.2944.
- cis-Aconitate + Water <-> Isocitrate in the cytosol. aconitase (half-reaction B, Isocitrate hydro-lyase) (EC 4.2.1.3), encoded by unknown gene and g.207086.CDS.2719.
- Isocitrate + Nicotinamide adenine dinucleotide <-> 2-Oxoglutarate + carbon dioxide + Nicotinamide adenine dinucleotide - reduced in the cytosol. isocitrate dehydrogenase NAD (EC 1.1.1.286, 1.1.1.41), encoded by 1121342.3.peg.2945.
- Citrate <-> cis-Aconitate + Water in the cytosol. aconitase (half-reaction A, Citrate hydro-lyase) (EC 4.2.1.3), encoded by unknown gene and g.207086.CDS.2719.
- Citrate + Coenzyme A + proton <-> Acetyl-CoA + Water + Oxaloacetate in the cytosol. Oxaloacetate synthase, reversible, encoded by g.207086.CDS.2806.
- (S)-malate(2-) + Nicotinamide adenine dinucleotide <-> proton + Nicotinamide adenine dinucleotide - reduced + Oxaloacetate in the cytosol. Malate Dehydrogenase (EC 1.1.1.299, 1.1.1.37), encoded by 1121342.3.peg.2190.
- ITP(3-) + Oxaloacetate -> carbon dioxide + IDP(3-) + Phosphoenolpyruvate in the cytosol. ITP oxaloacetate carboxy lyase adding ITP phosphoenolpyruvate forming, irreversible, encoded by g.207086.CDS.1895 or g.207086.CDS.204.
- ATP + Oxaloacetate <-> ADP + carbon dioxide + Phosphoenolpyruvate in the cytosol. phosphoenolpyruvate carboxykinase, encoded by 1121342.3.peg.969.
- Flavin adenine dinucleotide reduced + Ubiquinone-8 <-> Flavin adenine dinucleotide oxidized + Ubiquinol-8 in the cytosol. succinate dehyrdogenase, no gene assigned.
- Fumarate + Menaquinol 8 -> Menaquinone 8 + Succinate in the cytosol. fumarate reductase, no gene assigned.
- Flavin adenine dinucleotide oxidized + Succinate <-> Flavin adenine dinucleotide reduced + Fumarate in the cytosol. succinate dehydrogenase (EC 1.3.5.1), no gene assigned.
- 2-Demethylmenaquinol 8 + Fumarate -> 2-Demethylmenaquinone 8 + Succinate in the cytosol. fumarate reductase (EC 1.3.99.1), no gene assigned.
- Ubiquinone-8 + Succinate -> Fumarate + Ubiquinol-8 in the cytosol. succinate dehydrogenase (irreversible), no gene assigned.
- Fumarate + Ubiquinol-8 -> Ubiquinone-8 + Succinate in the cytosol. fumarate reductase, no gene assigned.
- Fumarate + Water <-> (S)-malate(2-) in the cytosol. Fumarase (EC 4.2.1.2), encoded by 1121342.3.peg.2065 or 1121342.3.peg.2066.
- (S)-malate(2-) + Nicotinamide adenine dinucleotide -> carbon dioxide + Nicotinamide adenine dinucleotide - reduced + pyruvate in the cytosol. malic enzyme (NAD) (EC 1.1.1.38, 1.1.1.39), encoded by g.207086.CDS.2409.
- ATP + Bicarbonate + pyruvate -> ADP + proton + Oxaloacetate + hydrogenphosphate in the cytosol. pyruvate carboxylase (EC 6.4.1.1), encoded by g.207086.CDS.806.

Subsystem: Citric acid cycle